Glycerophospholipid metabolism in Ligilactobacillus saerimneri DSM 16049
Subsystem of Lactobacillus saerimneri DSM 16049 (Tjmoutinho/Lactobacillus), a genome-scale metabolic model of Ligilactobacillus saerimneri DSM 16049. It holds 8 reactions and 5 genes.
The model file names no subsystems; reactions are grouped by the subsystem or pathway that their identifiers have in BiGG, VMH, KEGG or MetaCyc, so a group may be only a fragment of its pathway.

reaction | equation | compartment | EC | gene rule | PMID
rxn00758_c: sn-Glycero-3-phosphocholine glycerophosphohydrolase | H2O + Glycerophosphocholine -> H+ + Glycerol-3-phosphate + Choline | cytosol | 3.1.4.2, 3.1.4.46 | 1122153_._4_._peg_._421 | -
rxn00612_c: sn-Glycerol-3-phosphate:NADP+ 2-oxidoreductase | NADP + Glycerol-3-phosphate <-> NADPH + H+ + Glycerone-phosphate | cytosol | 1.1.1.94 | 1122153_._4_._peg_._1325 or 1122153_._4_._peg_._1325 | -
rxn00611_c: sn-Glycerol-3-phosphate:NAD+ 2-oxidoreductase | NAD + Glycerol-3-phosphate <-> NADH + H+ + Glycerone-phosphate | cytosol | 1.1.1.8, 1.1.1.94 | 1122153_._4_._peg_._1325 or 1122153_._4_._peg_._1325 | -
rxn01073_c: sn-Glycero-3-phosphoethanolamine glycerophosphohydrolase | H2O + Glycerophosphoethanolamine <-> H+ + Glycerol-3-phosphate + Aminoethanol | cytosol | 3.1.4.2, 3.1.4.46 | 1122153_._4_._peg_._421 | -
rxn00621_c: CTP:sn-glycerol-3-phosphate cytidylyltransferase | CTP + Glycerol-3-phosphate -> PPi + CDPglycerol | cytosol | 2.7.7.39 | - | -
rxn00539_c: ethanolamine ammonia-lyase (acetaldehyde-forming) | Aminoethanol <-> NH3 + Acetaldehyde | cytosol | 4.3.1.7 | 1122153_._4_._peg_._176 | -
rxn00751_c: ATP:choline phosphotransferase | ATP + Choline <-> ADP + H+ + Phosphocholine | cytosol | 2.7.1.32 | 1122153_._4_._peg_._899 | -
rxn01479_c: CTP:ethanolamine-phosphate cytidylyltransferase | CTP + Phosphoethanolamine <-> PPi + CDPethanolamine | cytosol | 2.7.7.14 | 1122153_._4_._peg_._133 | -

Genes: 1122153_._4_._peg_._176, 1122153_._4_._peg_._1325, 1122153_._4_._peg_._421, 1122153_._4_._peg_._133, 1122153_._4_._peg_._899